AGORA 1.03 Pseudomonas aeruginosa NCGM2.S1: Glycolysis/gluconeogenesis
Organism: Pseudomonas aeruginosa NCGM2.S1
28 reactions and 40 genes.

reaction | equation | compartment | EC | gene rule | PMID
ALCD2x: alcohol dehydrogenase (ethanol) | ethanol + NAD+ <=> acetaldehyde + H+ + NADH | cytosol | 1.1.1.1, 1.1.1.71 | 1089456.5.peg.3264 or 1089456.5.peg.2000 or 1089456.5.peg.2943 or 1089456.5.peg.2723 or 1089456.5.peg.3193 or 1089456.5.peg.6179 or 1089456.5.peg.5926 | -
ALDD2x: Aldehyde Dehydrogenase (Acetaldehyde, NAD) | acetaldehyde + H2O + NAD+ => acetate + 2 H+ + NADH | cytosol | 1.2.1.3, 1.2.1.5 | 1089456.5.peg.6059 or 1089456.5.peg.2935 or 1089456.5.peg.3698 or 1089456.5.peg.228 or 1089456.5.peg.5816 or 1089456.5.peg.5205 or 1089456.5.peg.5380 | -
ACS: Acetyl Coenzyme A Synthetase | acetate + ATP + CoA => Acetyl-CoA + AMP + Diphosphate | cytosol | 6.2.1.1 | 1089456.5.peg.1652 or 1089456.5.peg.804 | -
PDHbr: pyruvate dehydrogenase (dihydrolipoamide) reversible | S-Acetyldihydrolipoamide + CoA <=> Acetyl-CoA + dihydrolipoamide | cytosol | 2.3.1.12, 2.3.1.168 | 1089456.5.peg.5341 or 1089456.5.peg.502 | -
PDHc: pyruvate dehydrogenase (dihydrolipoamide dehydrogenase) | dihydrolipoamide + NAD+ => H+ + lipoamide + NADH | cytosol | - | 1089456.5.peg.702 or 1089456.5.peg.2460 or 1089456.5.peg.3238 | -
PDHa: pyruvate dehydrogenase (lipoamide) | H+ + lipoamide + pyruvate => S-Acetyldihydrolipoamide + CO2 | cytosol | 1.2.4.1 | - | -
ALDD8x: aldehyde dehydrogenase D glyceraldehyde NAD | D-Glyceraldehyde + H2O + NAD+ => D-glycerate + 2 H+ + NADH | cytosol | - | 1089456.5.peg.6059 or 1089456.5.peg.2935 or 1089456.5.peg.3698 or 1089456.5.peg.228 or 1089456.5.peg.5816 or 1089456.5.peg.5205 or 1089456.5.peg.5380 | -
ENO: Enolase | D-Glycerate 2-phosphate <=> H2O + Phosphoenolpyruvate | cytosol | 4.2.1.11 | 1089456.5.peg.4747 | -
PYK: Pyruvate Kinase | ADP + H+ + Phosphoenolpyruvate => ATP + pyruvate | cytosol | 2.7.1.40 | 1089456.5.peg.2363 or 1089456.5.peg.1268 | -
LDH_L: L-Lactate Dehydrogenase | (S)-lactate + NAD+ <=> H+ + NADH + pyruvate | cytosol | 1.1.1.27 | 1089456.5.peg.764 or 1089456.5.peg.3373 | -
PPS: phosphoenolpyruvate synthase | ATP + H2O + pyruvate => AMP + 2 H+ + Phosphoenolpyruvate + phosphate | cytosol | 2.7.9.2 | 1089456.5.peg.2654 | -
FRUK: fructose-1-phosphate kinase | ATP + D-Fructose 1-phosphate => ADP + D-Fructose 1,6-bisphosphate + H+ | cytosol | 2.7.1.56 | 1089456.5.peg.4667 | -
FBA: Fructose-Bisphosphate Aldolase | D-Fructose 1,6-bisphosphate <=> Dihydroxyacetone phosphate + Glyceraldehyde 3-phosphate | cytosol | 4.1.2.13 | 1089456.5.peg.5616 | -
TPI: Triose-Phosphate Isomerase | Dihydroxyacetone phosphate <=> Glyceraldehyde 3-phosphate | cytosol | 5.3.1.1 | 1089456.5.peg.788 | -
GAPD: Glyceraldehyde-3-Phosphate Dehydrogenase | Glyceraldehyde 3-phosphate + NAD+ + phosphate <=> 3-Phospho-D-glyceroyl phosphate + H+ + NADH | cytosol | 1.2.1.12, 1.2.1.59 | 1089456.5.peg.3314 or 1089456.5.peg.4291 | -
ACYP: Acylphosphatase | 3-Phospho-D-glyceroyl phosphate + H2O => 3-Phospho-D-glycerate + H+ + phosphate | cytosol | 3.6.1.7 | 1089456.5.peg.1723 | -
PGK: Phosphoglycerate Kinase | 3-Phospho-D-glycerate + ATP <=> 3-Phospho-D-glyceroyl phosphate + ADP | cytosol | 2.7.2.3 | 1089456.5.peg.5619 | -
GAPD_NADP: D-Glyceraldehyde-3-phosphate:NADP+ oxidoreductase(phosphorylating) | Glyceraldehyde 3-phosphate + NADP+ + phosphate <=> 3-Phospho-D-glyceroyl phosphate + H+ + NADPH | cytosol | - | 1089456.5.peg.3314 or 1089456.5.peg.4107 | -
PGM: Phosphoglycerate Mutase | D-Glycerate 2-phosphate <=> 3-Phospho-D-glycerate | cytosol | 5.4.2.1, 5.4.2.11, 5.4.2.12 | 1089456.5.peg.382 | -
FBP: Fructose-Bisphosphatase | D-Fructose 1,6-bisphosphate + H2O => D-Fructose 6-phosphate + phosphate | cytosol | 3.1.3.11 | 1089456.5.peg.404 | -
G6PI3: beta-D-Glucose 6-phosphate ketol-isomerase | beta-D-glucose 6-phosphate <=> D-Fructose 6-phosphate | cytosol | 5.3.1.9 | 1089456.5.peg.805 | -
PFK: Phosphofructokinase | ATP + D-Fructose 6-phosphate => ADP + D-Fructose 1,6-bisphosphate + H+ | cytosol | 2.7.1.11 | - | -
PGI: Glucose-6-Phosphate Isomerase | D-Glucose 6-phosphate <=> D-Fructose 6-phosphate | cytosol | 5.3.1.9 | 1089456.5.peg.805 | -
HEX1: Hexokinase (D-Glucose:ATP) | ATP + D-glucose => ADP + D-Glucose 6-phosphate + H+ | cytosol | 2.7.1.1, 2.7.1.2 | 1089456.5.peg.4289 | -
G6PI: alpha-D-Glucose 6-phosphate ketol-isomerase | D-Glucose 6-phosphate <=> beta-D-glucose 6-phosphate | cytosol | 5.1.3.15, 5.3.1.9 | 1089456.5.peg.805 | -
PGMT: Phosphoglucomutase | D-Glucose 1-phosphate <=> D-Glucose 6-phosphate | cytosol | 5.4.2.2, 5.4.2.5, 5.4.2.8 | 1089456.5.peg.6070 | -
HEXb: ATPD-glucose 6-phosphotransferase | ATP + beta D-glucose => ADP + beta-D-glucose 6-phosphate + H+ | cytosol | - | 1089456.5.peg.4289 | -
PFK_2: Phosphofructokinase | ATP + D-Tagatose 6-phosphate => ADP + H+ + D-Tagatose 1,6-biphosphate | cytosol | 2.7.1.11, 2.7.1.144, 2.7.1.56 | 1089456.5.peg.4667 | -